Sphingolipid metabolism in Gardnerella vaginalis
Subsystem of 2702.517 (emmamglass/bacterialvaginosis_interactions), a genome-scale metabolic model of Gardnerella vaginalis. It holds 5 reactions and 3 genes.
The model file names no subsystems; reactions are grouped by the subsystem or pathway that their identifiers have in BiGG, VMH, KEGG or MetaCyc, so a group may be only a fragment of its pathway.
The model names genes by KEGG entries, such as vir:X953_15095. These are probably homologs, not this organism's own genes.

reaction | equation | compartment | EC | gene rule | PMID
rxn06798_c: Sulfatide sulfohydrolase | Sulfatide + H2O <=> Cerebroside + Sulfate + H+ | cytosol | 3.1.6.1, 3.1.6.8 | vir:X953_15095 | -
rxn15402_c: R06099 | LacCer + H2O <=> alpha-D-Galactose + Glucocerebroside | cytosol | 3.2.1.23 | bbp:BBPR_0482 or bbf:BBB_0459 | -
rxn00948_c: Palmitoyl-CoA:L-serine C-palmitoyltransferase (decarboxylating) | L-Serine + H+ + Palmitoyl-CoA <=> 3-Dehydrosphinganine + CoA + CO2 | cytosol | 2.3.1.50 | - | -
rxn02134_c: Sphinganine:NADP+ 3-oxidoreductase | NADP + Sphinganine <=> NADPH + H+ + 3-Dehydrosphinganine | cytosol | 1.1.1.102 | - | -
rxn02133_c: ATP:sphinganine 1-phosphotransferase | Sphinganine + ATP <=> ADP + H+ + Sphinganine 1-phosphate | cytosol | 2.7.1.91 | - | -